Cyanoamino acid metabolism in Erwinia amylovora (strain ATCC 49946 / CCPPB 0273 / Ea273 / 27-3)
Subsystem of Path2Models BMID000000140646, a genome-scale metabolic model of Erwinia amylovora (strain ATCC 49946 / CCPPB 0273 / Ea273 / 27-3). It holds 10 reactions and 16 genes.
The model assigns no subsystems; reactions are grouped by the KEGG pathway of their KEGG reaction, so a group may be only a fragment of its pathway. Arrows are two-way because the pipeline did not curate directions.

reaction | equation | compartment | EC | gene rule | PMID
MNXR2619_i: 5,10-Methylenetetrahydrofolate:glycine hydroxymethyltransferase | (6R)-5,10-methylenetetrahydrofolate + H2O + glycine <-> L-serine + (6S)-5,6,7,8-tetrahydrofolate | intracellular | 2.1.2.1 | EAM_2497 or EAM_2791 or MetaCyc_GJAV_2574_MONOMER | -
MNXR41383_i: (5-Glutamyl)-peptide:amino-acid 5-glutamyltransferase | H2O + gamma-Glutamyl-beta-cyanoalanine <-> H(+) + 3-cyano-L-alaninate + L-glutamate | intracellular | 2.3.2.2 | EAM_0868 or EAM_2935 or EAM_3279 | -
MNXR59575_i: gamma-Glutamyl-beta-aminopropiononitrile amidohydrolase | H2O + gamma-glutamyl-beta-aminopropiononitrile <-> β-aminopropionitrile + L-glutamate | intracellular | 2.3.2.2 | EAM_0868 or EAM_2935 or EAM_3279 | -
MNXR22682_i: RXN-5341.c | H2O + linamarin <-> beta-D-glucose + 2-hydroxy-2-methylpropanenitrile | intracellular | 3.2.1.21 | EAM_1236 or MetaCyc_GJAV_1292_MONOMER or MetaCyc_GJAV_3023_MONOMER | -
MNXR23958_i: RXN-9674.c | beta-D-glucose + (2R)-2-hydroxy-2-methylbutanenitrile <-> lotaustralin + H2O | intracellular | 3.2.1.21 | EAM_1236 or MetaCyc_GJAV_1292_MONOMER or MetaCyc_GJAV_3023_MONOMER | -
MNXR12066_i: RXN-9588.c | H2O + dhurrin <-> beta-D-glucose + (S)-4-hydroxymandelonitrile | intracellular | 3.2.1.-, 3.2.1.21 | EAM_1236 | -
MNXR8496_i: amygdalin beta-glucosidase | H2O + (R)-amygdalin <-> (R)-prunasin + D-glucopyranose | intracellular | 3.2.1.117, 3.2.1.21 | EAM_1236 | -
MNXR8497_i: (R)-Prunasin beta-D-glucohydrolase | H2O + (R)-prunasin <-> mandelonitrile + D-glucopyranose | intracellular | 3.2.1.118, 3.2.1.21 | EAM_1236 | -
MNXR842_i: L-Asparagine amidohydrolase | NH4(+) + L-aspartate(1-) <-> L-asparagine zwitterion + H2O | intracellular | 3.5.1.1, 3.5.1.38, 3.5.5.4 | EAM_1927 or EAM_0409 or EAM_1143 or MetaCyc_GJAV_1341_MONOMER or MetaCyc_GJAV_1991_MONOMER | -
MNXR844_i: L-aspartate:ammonia ligase (AMP-forming) | H(+) + diphosphate(3-) + AMP + L-asparagine zwitterion <-> NH4(+) + ATP + L-aspartate(1-) | intracellular | 6.3.1.1, 6.3.5.4 | EAM_0409 or EAM_1143 or EAM_1927 or MetaCyc_GJAV_437_MONOMER or MetaCyc_GJAV_1195_MONOMER | -